# Sulfur relay system - Escherichia coli O127:H6 E2348/69 (EPEC)
KEGG pathway ecg04122
Organism: Escherichia coli O127:H6 E2348/69 (EPEC) (Prokaryotes > Bacteria > Enterobacteria > Escherichia)
Genes are placed on KEGG's reference pathway by orthology. The organism may not use every step.
Class: Genetic Information Processing > Folding, sorting and degradation

Interactions and regulation (reference wiring, genes placed by orthology)
  Key: -> activation, -| inhibition, => induced expression, =| repressed expression, --- binding, -+- dissociation, ..> indirect effect, -/- lost interaction, ... state change.
  iscS -> sseA
  iscS -> sirA
  sirA -> yheN
  yheN -> yheM; yccK
  yccK -> mnmA (binding/association)
  moaD --- moeB
  moaD -> moaE
  ynjE is linked to iscS (relation type not given)
  iscS -> moeB
  yheL -> yheM
  iscS -> thiI
  thiI --- thiF
  thiS -> thiF

Genes
  iscS (E2348C_2813): cysteine desulfurase (tRNA sulfurtransferase), PLP-dependent [K04487; EC 2.8.1.7]
  sseA (E2348C_2804): 3-mercaptopyruvate sulfurtransferase [K01011; EC 2.8.1.1, 2.8.1.2]
  sirA (E2348C_3711): conserved protein required for cell growth [K04085; EC 2.8.1.-]
  yheL (E2348C_3592): predicted intracellular sulfur oxidation protein [K07237]
  yheM (E2348C_3593): predicted intraceullular sulfur oxidation protein [K07236]
  yheN (E2348C_3594): predicted intracellular sulfur oxidation protein [K07235; EC 2.8.1.-]
  yccK (E2348C_0955): predicted sulfite reductase subunit [K11179; EC 2.8.1.-]
  mnmA (E2348C_1274): tRNA (5-methylaminomethyl-2-thiouridylate)-methyltransferase [K00566; EC 2.8.1.13]
  moaE (E2348C_0737): molybdopterin synthase, large subunit [K03635; EC 2.8.1.12]
  moaA (E2348C_0733): molybdopterin biosynthesis protein A [K03639; EC 4.1.99.22]
  moaD (E2348C_0736): molybdopterin synthase, small subunit [K03636]
  ynjE (E2348C_1885): predicted thiosulfate sulfur transferase [K21028; EC 2.8.1.11]
  moeB (E2348C_0777): molybdopterin synthase sulfurylase [K21029; EC 2.7.7.80]
  moaC (E2348C_0735): molybdopterin biosynthesis protein C [K03637; EC 4.6.1.17]
  mog (E2348C_0009): predicted molybdochelatase [K03831; EC 2.7.7.75]
  moaB (E2348C_0734): molybdopterin biosynthesis protein B [K03638; EC 2.7.7.75]
  thiI (E2348C_0358): sulfurtransferase required for thiamine and 4-thiouridine biosynthesis [K03151; EC 2.8.1.4]
  thiS (E2348C_4298): sulphur carrier protein [K03154]
  thiF (E2348C_4299): thiamin (thiazole moiety) biosynthesis protein ThiF [K03148; EC 2.7.7.73]
